A KEGG organism pathway
Organism: Haloarcula marismortui ATCC 43049 (Prokaryotes > Archaea > Methanobacteriota > Haloarcula)
Derived from the reference map by orthology, which does not show that the pathway is active here.

## Reactions
UDP-glucose <=> UDP-glucuronate. UDP-glucose + H2O + 2 NAD+ <=> UDP-glucuronate + 2 NADH + 2 H+ (R00286, EC 1.1.1.22). Catalysed by UDPglucose 6-dehydrogenase: ugd2 (rrnAC3239).
Xylitol <=> D-Xylulose. Xylitol + NAD+ <=> D-Xylulose + NADH + H+ (R01896, EC 1.1.1.14). Catalysed by L-iditol 2-dehydrogenase: adh10 (pNG7032).
Pectin => Pectate. Pectin + n H2O <=> n Methanol + Pectate (R02362, EC 3.1.1.11). Catalysed by pectinesterase: pecE (rrnAC0616).
L-Xylulose <=> L-Xylulose 1-phosphate. ATP + L-Xylulose <=> ADP + L-Xylulose 1-phosphate (R01902, EC 2.7.1.5). Catalysed by rhamnulokinase: rhaB (pNG7029).
D-Xylose => D-Xylonolactone. D-Xylose + NAD+ <=> D-Xylonolactone + NADH + H+ (R01429, EC 1.1.1.121, 1.1.1.175). Catalysed by D-xylose 1-dehydrogenase (NADP+, D-xylono-1,5-lactone-forming): gfo1 (rrnAC2929).
2-Dehydro-3-deoxy-D-xylonate => 2,5-Dioxopentanoate. 2-Dehydro-3-deoxy-D-xylonate <=> 2,5-Dioxopentanoate + H2O (R09186, EC 4.2.1.141). Catalysed by 2-dehydro-3-deoxy-D-arabinonate dehydratase: rrnAC1339.
2,5-Dioxopentanoate => 2-Oxoglutarate. 2,5-Dioxopentanoate + NADP+ + H2O <=> 2-Oxoglutarate + NADPH + H+ (R00264, EC 1.2.1.26). Catalysed by 2,5-dioxopentanoate dehydrogenase: aldY3 (rrnAC3036).
D-Xylose => D-Xylonolactone. D-Xylose + NADP+ <=> D-Xylonolactone + NADPH + H+ (R01430, EC 1.1.1.179). Catalysed by D-xylose 1-dehydrogenase (NADP+, D-xylono-1,5-lactone-forming): gfo1.
D-Xylose => D-Xylono-1,4-lactone. D-Xylose + NADP+ <=> D-Xylono-1,4-lactone + NADPH + H+ (R12643, EC 1.1.1.424). Catalysed by D-xylose 1-dehydrogenase (NADP+, D-xylono-1,4-lactone-forming): gfo6 (rrnAC3034), gfo2 (pNG7191).
4-Deoxy-L-threo-hex-4-enopyranuronate <=> 5-Dehydro-4-deoxy-D-glucuronate (R13196, EC 4.2.99.25). Catalysed by unsaturated pyranuronate lyase: rrnAC3415.

This pathway is Pentose and glucuronate interconversions - Haloarcula marismortui ATCC 43049.
KEGG pathway hma00040
Class: Metabolism > Carbohydrate metabolism
